1496.16373.PATRIC.KEGGprot.bhi (csbl/cdifficile_diet_interactions): Phenylalanine, tyrosine and tryptophan biosynthesis
Organism: an organism or community that the file does not name
15 reactions and 23 genes.
The model file names no subsystems; reactions are grouped by the subsystem or pathway that their identifiers have in BiGG, VMH, KEGG or MetaCyc, so a group may be only a fragment of its pathway.
The model names genes by KEGG entries, such as cdf:CD630_18320. These are probably homologs, not this organism's own genes.

1. Dahpsyn-Rxn.N (rxn38069_c), EC 2.5.1.54, 4.1.2.15
   D-Erythrose4-phosphate + H2O + Phosphoenolpyruvate → DAHP + Phosphate  (cytosol)
   Genes: cdf:CD630_18320 or cdf:CD630_14530

2. 3-Dehydroquinate-Synthase-Rxn.D (rxn32559_c), EC 4.2.3.4
   DAHP → 5-Dehydroquinate + Phosphate  (cytosol)
   Genes: cdf:CD630_18330

3. 3-DEHYDROQUINATE-DEHYDRATASE-RXN (rxn30580_c), EC 4.2.1.10
   5-Dehydroquinate ⇌ H2O + 3-Dehydroshikimate  (cytosol)
   Genes: cdf:CD630_22170

4. Shikimate 5-Dehydrogenase (rxn27110_c), EC 1.1.1.25, 1.1.1.282
   Shikimate + NADP ⇌ 3-Dehydroshikimate + NADPH + H+  (cytosol)
   Genes: cdf:CD630_27080 or cdf:CD630_18370 or fpla:A4U99_01790 or ptp:RCA23_c30470

5. L-Arogenate hydro-lyase (decarboxylating) (rxn19253_c), EC 4.2.1.51, 4.2.1.91
   Pretyrosine + H+ → L-Phenylalanine + H2O + CO2  (cytosol)
   Genes: cdf:CD630_18360 or alq:C7Y71_000395 or ful:C4N20_13790 or bbay:A4V04_08065 or lne:FZC33_18180 or fva:FV113G1_16900

6. L-arogenate:2-oxoglutarate aminotransferase (rxn37694_c), EC 2.6.1.57, 2.6.1.78
   Oxaloacetate + Pretyrosine ⇌ L-Aspartate + Prephenate  (cytosol)
   Genes: cdf:CD630_23820 or mdv:C5Q96_00430

7. Prephenate Dehydratase (rxn33346_c), EC 4.2.1.51, 4.2.1.91
   Prephenate + H+ → Phenylpyruvate + H2O + CO2  (cytosol)
   Genes: cdf:CD630_18360 or alq:C7Y71_000395 or ful:C4N20_13790 or bbay:A4V04_08065 or lne:FZC33_18180 or fva:FV113G1_16900

8. Prephenate Dehydrogenase (rxn33078_c), EC 1.3.1.12
   NAD + Prephenate → NADH + CO2 + p-hydroxyphenylpyruvate  (cytosol)
   Genes: cdf:CD630_18390

9. ATP:shikimate 3-phosphotransferase (rxn38710_c), EC 2.7.1.71
   ATP + Shikimate ⇌ ADP + H+ + 3-phosphoshikimate  (cytosol)
   Genes: cdf:CD630_18380

10. 3-Phosphoshikimate 1-Carboxyvinyltransferase (rxn33166_c), EC 2.5.1.19
   3-phosphoshikimate + Phosphoenolpyruvate → 5-O--1-Carboxyvinyl-3-phosphoshikimate + Phosphate  (cytosol)
   Genes: cdf:CD630_18340

11. Chorismate Synthase (rxn32460_c), EC 4.2.3.5
   5-O--1-Carboxyvinyl-3-phosphoshikimate → Phosphate + Chorismate  (cytosol)
   Genes: cdf:CD630_18350

12. Chorismate Mutase (rxn33299_c), EC 5.4.99.5
   Chorismate → Prephenate  (cytosol)
   Genes: cdf:CD630_18360

13. ANS (rxn38043_c), EC 4.1.3.27
   L-Glutamine + Chorismate → Pyruvate + L-Glutamate + H+ + Anthranilate  (cytosol)
   Genes: bba:Bd0234 or sen:SACE_5354

14. ANPRT (rxn38274_c), EC 2.4.2.18
   Anthranilate + PRPP → N-5-phosphoribosyl-anthranilate + PPi + H+  (cytosol)
   Genes: daa:AKL17_1428

15. Chorismate Pyruvate-Lyase (Amino-Accepting; Anthranilate-Forming) (rxn32242_c), EC 4.1.3.27
   NH3 + Chorismate → H2O + Pyruvate + H+ + Anthranilate  (cytosol)
   Genes: bba:Bd0234 or sen:SACE_5354

Genes: cdf:CD630_18320, cdf:CD630_14530, daa:AKL17_1428, cdf:CD630_18330, cdf:CD630_18360, alq:C7Y71_000395, ful:C4N20_13790, bbay:A4V04_08065, lne:FZC33_18180, fva:FV113G1_16900, cdf:CD630_27080, cdf:CD630_18370, fpla:A4U99_01790, ptp:RCA23_c30470, bba:Bd0234, sen:SACE_5354, cdf:CD630_23820, mdv:C5Q96_00430, cdf:CD630_18340, cdf:CD630_22170, cdf:CD630_18350, cdf:CD630_18380, cdf:CD630_18390